Cofactor and Prosthetic Group Biosynthesis in Burkholderia pseudomallei K96243
Subsystem of No description (dengxiao01/model_contorl), a genome-scale metabolic model of Burkholderia pseudomallei K96243. It holds 27 reactions and 26 genes.
The model file names no subsystems; reactions are grouped by the subsystem or pathway that their identifiers have in BiGG, VMH, KEGG or MetaCyc, so a group may be only a fragment of its pathway.

1. mnxr100566, EC 2.5.1.-, 2.5.1.39
   diphosphate + 4-hydroxy-3-all-trans-octaprenylbenzoate ⇌ 4-hydroxybenzoate + all-trans-octaprenyl diphosphate  (generic compartment 1)
   Genes: ubiA;BPSL2861
   Rhea 27782, 27783; KEGG R05615; MetaNetX MNXR100566

2. mnxr96711, EC 4.1.3.40
   4-hydroxybenzoate + pyruvate ⇌ chorismate  (generic compartment 1)
   Genes: ubiC;BPSL1088
   Rhea 16505, 16506; KEGG R01302; MetaNetX MNXR96711

3. mnxr100611, EC 2.7.1.50
   H(+) + ADP + 4-methyl-5-(2-phosphooxyethyl)-thiazole ⇌ ATP + 5-(2-hydroxyethyl)-4-methylthiazole  (generic compartment 1)
   Genes: thiM;BPSS1135
   Rhea 24212, 24213; KEGG R04448; MetaNetX MNXR100611

4. mnxr102438, EC 1.4.3.5
   pyridoxal 5'-phosphate + H2O2 ⇌ pyridoxine 5'-phosphate + O2  (generic compartment 1)
   Genes: pdxH;BPSL0854
   Rhea 15149, 15150; KEGG R00278; MetaNetX MNXR102438

5. mnxr103050, EC 2.7.1.33
   H(+) + ADP + (R)-4'-phosphopantothenate ⇌ ATP + (R)-pantothenate  (generic compartment 1)
   Genes: coaX;BPSL0397
   Rhea 16373, 16374; KEGG R03018; MetaNetX MNXR103050

6. mnxr102345, EC 6.3.2.1
   diphosphate + H(+) + AMP + (R)-pantothenate ⇌ beta-alanine + ATP + (R)-pantoate  (generic compartment 1)
   Genes: panC;BPSL0991
   Rhea 10912, 10913; KEGG R02473; MetaNetX MNXR102345

7. mnxr96077, EC 4.1.1.11, 4.1.1.15
   L-aspartate + H(+) ⇌ CO2 + beta-alanine  (generic compartment 1)
   Genes: panD;BPSL0990
   Rhea 19497, 19498; KEGG R00489; MetaNetX MNXR96077

8. mnxr103361, EC 2.7.1.35
   pyridoxal 5'-phosphate + H(+) + ADP ⇌ pyridoxal + ATP  (generic compartment 1)
   Genes: pdxY;BPSL2402
   Rhea 10224, 10225; KEGG R00174; MetaNetX MNXR103361

9. mnxr103400, EC 2.5.1.72
   H(+) + quinolinate + phosphate + 2 H2O ⇌ iminosuccinate + dihydroxyacetone phosphate  (generic compartment 1)
   Genes: nadA;BPSL0912
   Rhea 25888, 25889; KEGG R04292; MetaNetX MNXR103400

10. mnxr153163, EC 2.7.1.148
   4-CDP-2-C-methyl-D-erythritol 2-phosphate + H(+) + ADP ⇌ ATP + 4-CDP-2-C-methyl-D-erythritol  (generic compartment 1)
   Genes: ispE;BPSL0523
   Rhea 18437, 18438; KEGG R05634; MetaNetX MNXR153163

11. mnxr153413, EC 1.1.1.267
   H(+) + 1-deoxy-D-xylulose 5-phosphate + NADPH ⇌ NADP(+) + 2-C-methyl-D-erythritol 4-phosphate  (generic compartment 1)
   Genes: dxr;BPSL2153
   Rhea 13717, 13718; KEGG R05688; MetaNetX MNXR153413

12. mnxr101882, EC 2.7.1.23
   H(+) + ADP + NADP(+) ⇌ ATP + NAD(+)  (generic compartment 1)
   Genes: nadK;BPSL2833
   Rhea 18629, 18630; KEGG R00104; MetaNetX MNXR101882

13. mnxr188487, EC 6.3.1.5, 6.3.5.1
   deamido-NAD(+) + ATP + NH4(+) ⇌ diphosphate + H(+) + AMP + NAD(+)  (generic compartment 1)
   Genes: nadE;BPSS1482
   Rhea 21188, 21189; KEGG R00189; MetaNetX MNXR188487

14. mnxr183202, EC 1.7.1.13
   7-aminomethyl-7-carbaguanine + 2 NADP(+) ⇌ 3 H(+) + 7-cyano-7-deazaguanine + 2 NADPH  (generic compartment 1)
   Genes: queF;BPSL0632
   Rhea 13409, 13410; KEGG R07605; MetaNetX MNXR183202

15. mnxr173887, EC 6.3.4.20
   H(+) + ADP + 7-cyano-7-deazaguanine + phosphate + H2O ⇌ ATP + NH4(+) + 7-carboxy-7-deazaguanine  (generic compartment 1)
   Genes: queC;BPSL0177
   Rhea 27982, 27983; KEGG R09978; MetaNetX MNXR173887

16. mnxr100658, EC 2.5.1.61, 4.3.1.8
   hydroxymethylbilane + 4 NH4(+) ⇌ 4 porphobilinogen + H2O  (generic compartment 1)
   Genes: hemC;BPSL1015
   Rhea 13185, 13186; KEGG R00084; MetaNetX MNXR100658

17. mnxr103355, EC 1.4.3.5
   pyridoxal 5'-phosphate + NH4(+) + H2O2 ⇌ pyridoxamine 5'-phosphate + O2 + H2O  (generic compartment 1)
   Genes: pdxH;BPSL0854
   Rhea 15817, 15818; KEGG R00277; MetaNetX MNXR103355

18. mnxr188445, EC 2.1.2.11
   (6R)-5,10-methylene-5,6,7,8-tetrahydrofolate + 3-methyl-2-oxobutanoate + H2O ⇌ (6S)-5,6,7,8-tetrahydrofolate + 2-dehydropantoate  (generic compartment 1)
   Genes: panB;BPSL2824
   Rhea 11824, 11825; KEGG R01226; MetaNetX MNXR188445

19. mnxr188489, EC 2.4.2.11, 6.3.4.21
   5-phospho-alpha-D-ribose 1-diphosphate + nicotinate + ATP + H2O ⇌ nicotinate beta-D-ribonucleotide + diphosphate + ADP + phosphate  (generic compartment 1)
   Genes: pncB;BPSL2462
   Rhea 36163, 36164; KEGG R01724; MetaNetX MNXR188489

20. mnxr189646, EC 3.5.4.16
   GTP + H2O ⇌ H(+) + 7,8-dihydroneopterin 3'-triphosphate + formate  (generic compartment 1)
   Genes: folE2;BPSS1761
   Rhea 17473, 17474; KEGG R00424; MetaNetX MNXR189646

21. mnxr190944, EC 2.7.1.24
   3'-dephospho-CoA + ATP ⇌ H(+) + ADP + CoA  (generic compartment 1)
   Genes: coaE;BPSL3011
   Rhea 18245, 18246; KEGG R00130; MetaNetX MNXR190944

22. mnxr96880, EC 1.3.3.3
   2 CO2 + protoporphyrinogen IX + 2 H2O ⇌ 2 H(+) + O2 + coproporphyrinogen III  (generic compartment 1)
   Genes: hemF;BPSL1163
   Rhea 18257, 18258; KEGG R03220; MetaNetX MNXR96880

23. mnxr105140, EC 4.1.1.37
   4 CO2 + coproporphyrinogen III ⇌ 4 H(+) + uroporphyrinogen III  (generic compartment 1)
   Genes: hemE;BPSL3391
   Rhea 19865, 19866; KEGG R03197; MetaNetX MNXR105140

24. mnxr97180, EC 6.3.3.3
   (4R,5S)-dethiobiotin + 3 H(+) + ADP + phosphate ⇌ (7R,8S)-7,8-diammoniononanoate + CO2 + ATP  (generic compartment 1)
   Genes: bioD;BPSL0365
   Rhea 15805, 15806; KEGG R03182; MetaNetX MNXR97180

25. mnxr99471, EC 4.99.1.1
   protoporphyrin IX + Fe(2+) ⇌ 2 H(+) + heme b  (generic compartment 1)
   Genes: hemH;BPSL2831
   Rhea 22584, 22585; KEGG R00310; MetaNetX MNXR99471

26. mnxr115959, EC 2.5.1.-, 2.5.1.141
   (2E,6E)-farnesyl diphosphate + heme b + H2O ⇌ Fe(II)-heme o + diphosphate  (generic compartment 1)
   Genes: ctaB;BPSL0462
   Rhea 28070, 28071; KEGG R07411; MetaNetX MNXR115959

27. mnxr99850, EC 5.4.3.8
   (S)-4-amino-5-oxopentanoate ⇌ 5-aminolevulinate  (generic compartment 1)
   Genes: hemL;BPSL2623
   Rhea 14265, 14266; KEGG R02272; MetaNetX MNXR99850

Genes: ubiA;BPSL2861, thiM;BPSS1135, hemC;BPSL1015, nadK;BPSL2833, panC;BPSL0991, pdxH;BPSL0854, coaX;BPSL0397, pdxY;BPSL2402, nadA;BPSL0912, hemE;BPSL3391, ctaB;BPSL0462, ispE;BPSL0523, dxr;BPSL2153, queC;BPSL0177, queF;BPSL0632, panB;BPSL2824, nadE;BPSS1482, pncB;BPSL2462, folE2;BPSS1761, coaE;BPSL3011, panD;BPSL0990, ubiC;BPSL1088, hemF;BPSL1163, bioD;BPSL0365, hemH;BPSL2831, hemL;BPSL2623